One subsystem of KBase model GCF_000008545.1, a genome-scale metabolic model of Thermotoga maritima MSB8: 3 reactions and 2 genes.
The model file names no subsystems; reactions are grouped by the subsystem or pathway that their identifiers have in BiGG, VMH, KEGG or MetaCyc, so a group may be only a fragment of its pathway.

reaction | equation | compartment | EC | gene rule | PMID
ammonium-hydroxide:NADP+ oxidoreductase | 3 NADH + 5 H+ + Nitrite => 2 H2O + 3 NAD + NH3 | cytosol | 1.6.6.-, 1.7.1.15, 1.7.1.4 | TM0396 or TM0395 | -
Nitrite reductase (NAD(P)H) | 3 NADPH + 5 H+ + Nitrite => 2 H2O + 3 NADP + NH3 | cytosol | 1.7.1.4 | TM0396 or TM0395 | -
carbonate hydro-lyase (carbon-dioxide-forming) | H2O + CO2 => H+ + H2CO3 | cytosol | 4.2.1.1 | - | -

Subsystem: Nitrogen metabolism